KBase model GCF_000828975.1: genome-scale metabolic model of Burkholderiales bacterium GJ-E10

The model has 969 reactions, 936 metabolites and 592 genes. Metabolites by compartment: cytosol 870, extracellular space 66.
The model file names no subsystems; reactions are grouped by the subsystem or pathway that their identifiers have in BiGG, VMH, KEGG or MetaCyc, so a group may be only a fragment of its pathway.

Subsystems (reactions, genes):
- Reactions with no subsystem: 210, 170
- Exchange and demand reactions: 69, 0
- Glycerophospholipid metabolism: 66, 13
- Transport: 43, 32
- Purine metabolism: 37, 37
- Fatty acid biosynthesis: 29, 10
- Pyrimidine metabolism: 24, 24
- Porphyrin and chlorophyll metabolism: 22, 10
- Phenylalanine, tyrosine and tryptophan biosynthesis: 19, 17
- Lipopolysaccharide biosynthesis: 18, 12
- Glycolysis / Gluconeogenesis: 17, 20
- Fatty acid elongation: 17, 3
- Arginine and proline metabolism: 17, 11
- Glycine, serine and threonine metabolism: 17, 18
- Transport, Inner Membrane: 17, 12
- Folate biosynthesis: 15, 7
- Cysteine and methionine metabolism: 15, 12
- Ubiquinone and other terpenoid-quinone biosynthesis: 14, 10
- Terpenoid backbone biosynthesis: 12, 9
- Alanine, aspartate and glutamate metabolism: 12, 15
- Oxidative Phosphorylation: 11, 28
- Citrate cycle (TCA cycle): 11, 10
- Pantothenate and CoA biosynthesis: 11, 8
- Histidine metabolism: 10, 11
- Lipopolysaccharide Biosynthesis / Recycling: 10, 0
- Riboflavin metabolism: 9, 5
- Nicotinate and nicotinamide metabolism: 9, 9
- Lysine biosynthesis: 9, 7
- Amino sugar and nucleotide sugar metabolism: 9, 12
- Pentose phosphate pathway: 9, 11
- Vitamin B6 metabolism: 8, 7
- Valine, leucine and isoleucine biosynthesis: 8, 6
- Peptidoglycan biosynthesis: 7, 4
- Inorganic Ion Transport and Metabolism: 7, 15
- One carbon pool by folate: 7, 5
- Valine, leucine and isoleucine degradation: 7, 4
- Streptomycin biosynthesis: 6, 9
- Thiamine metabolism: 6, 4
- Starch and sucrose metabolism: 6, 4
- Carbon fixation in photosynthetic organisms: 5, 10
- Glutathione metabolism: 4, 7
- Cofactor and Prosthetic Group Biosynthesis: 4, 4
- Fructose and mannose metabolism: 4, 5
- Nitrogen metabolism: 4, 8
- Propanoate metabolism: 4, 2
- Carotenoid biosynthesis: 3, 1
- Methane metabolism: 3, 4
- Fatty Acid Degradation: 3, 3
- Sulfur metabolism: 3, 2
- Pyruvate metabolism: 3, 3
- beta-Alanine metabolism: 3, 2
- Glyoxylate and dicarboxylate metabolism: 3, 3
- D-Glutamine and D-glutamate metabolism: 3, 2
- Biotin metabolism: 3, 4
- Lysine degradation: 2, 1
- glycerol-3-phosphate to cytochrome bo oxidase electron transfer: 2, 1
- Lipid A-core biosynthesis (E. coli K-12): 2, 2
- Inositol phosphate metabolism: 2, 1
- Galactose metabolism: 2, 6
- superpathway of chorismate metabolism: 2, 1
- Citric Acid Cycle: 2, 4
- Phenylalanine metabolism: 2, 3
- adenosylcobalamin biosynthesis II (aerobic): 2, 2
- D-Alanine metabolism: 2, 1
- aerobic respiration I (cytochrome c): 2, 6
- long-chain fatty acid activation: 2, 1
- Valine, leucine, and isoleucine metabolism: 2, 1
- Cysteine Metabolism: 1, 2
- superpathway of (Kdo)2-lipid A biosynthesis: 1, 1
- (aminomethyl)phosphonate degradation: 1, 1
- Taurine and hypotaurine metabolism: 1, 1
- Transport, Vacuolar: 1, 0
- Purine and Pyrimidine Biosynthesis: 1, 1
- Cyanoamino acid metabolism: 1, 2
- Teichoic acid biosynthesis: 1, 1
- superpathway of phospholipid biosynthesis I (bacteria): 1, 2
- Peptidoglycan Metabolism: 1, 1
- Pentose and glucuronate interconversions: 1, 1
- superoxide radicals degradation: 1, 1
- Oxidoreduction of electron transfer metabolites: 1, 14
- rubber biosynthesis: 1, 1
- heterolactic fermentation: 1, 1
- ATP biosynthesis: 1, 5
- Butanoate metabolism: 1, 1
- ophiobolin F biosynthesis: 1, 1
- enterobacterial common antigen biosynthesis: 1, 1
- Quinone Biosynthesis: 1, 1
- Selenocompound metabolism: 1, 3
- Carbon fixation pathways in prokaryotes: 1, 4
- Glycerolipid metabolism: 1, 2
- superpathway of cytosolic glycolysis (plants), pyruvate dehydrogenase and TCA cycle: 1, 3
- trehalose biosynthesis I: 1, 1
- Nucleotide Metabolism: 1, 1
- arsenic detoxification (mammals): 1, 1
- superpathway of histidine, purine, and pyrimidine biosynthesis: 1, 1
- Transport, Outer Membrane Porin: 1, 1
- sedoheptulose bisphosphate bypass: 1, 1
- pentose phosphate pathway (oxidative branch) I: 1, 2
- Fatty acid activation: 1, 1
- Alternate Carbon Metabolism: 1, 1
- L-isoleucine degradation I: 1, 0
- Lipids: 1, 0
- Fatty acid synthesis: 1, 0
- L-leucine degradation I: 1, 0
- Threonine and Lysine Metabolism: 1, 0
- L-lysine biosynthesis I: 1, 0
- superpathway of purine nucleotides de novo biosynthesis II: 1, 0
- Transport, extracellular: 1, 0

Biomass reaction GramNegativeBiomass auto biomass: 35.5403 H2O + 40.1102 ATP + 0.00309647 NAD + 0.00309647 NADP + 0.00309647 CoA + 0.00309647 FAD + 0.00309647 Pyridoxal phosphate + 0.00309647 S-Adenosyl-L-methionine + 0.219088 L-Glutamate + 0.00309647 Heme + 0.00309647 Mn2+ + 0.50987 Glycine + 0.00309647 Zn2+ + 0.427934 L-Alanine + 0.135407 GTP + 0.285438 L-Lysine + 0.200831 L-Aspartate + 0.00309647 GSH + 0.00309647 Sulfate + 0.246697 L-Arginine + 0.0841036 CTP + 0.219088 L-Glutamine + 0.179456 L-Serine + 0.00309647 TPP + 0.00309647 Cu2+ + 0.127801 L-Methionine + 0.0908319 UTP + 0.00309647 Ca2+ + 0.0472019 L-Tryptophan + 0.154519 L-Phenylalanine + 0.120677 L-Tyrosine + 0.0761465 L-Cysteine + 0.00309647 Tetrahydrofolate + 0.00309647 Cl- + 0.375389 L-Leucine + 0.0107961 dATP + 0.00309647 Putrescine + 0.0792636 L-Histidine + 0.184355 L-Proline + 0.200831 L-Asparagine + 0.00309647 Co2+ + 0.352233 L-Valine + 0.211073 L-Threonine + 0.00309647 Calomide + 0.00309647 10-Formyltetrahydrofolate + 0.00309647 K+ + 0.00309647 Riboflavin + 0.0212398 dGTP + 0.00309647 Mg + 0.00309647 Spermidine + 0.241799 L-Isoleucine + 0.00309647 5-Methyltetrahydrofolate + 0.0212398 dCTP + 0.0107961 TTP + 0.00309647 Siroheme + 0.0250106 Bactoprenyl diphosphate + 0.00309647 Fe2+ + 0.00309647 fe3 + 0.00309647 ACP + 0.00309647 2-Demethylmenaquinone 8 + 0.0250106 core oligosaccharide lipid A + 0.00309647 Menaquinone 8 + 0.010648 phosphatidylethanolamine dioctadecanoyl + 0.010648 Phosphatidylglycerol dioctadecanoyl + 0.00309647 Ubiquinone-8 + 0.0250106 Peptidoglycan polymer (n subunits) + 0.010648 Diisoheptadecanoylphosphatidylethanolamine + 0.010648 Dianteisoheptadecanoylphosphatidylethanolamine + 0.010648 Diisoheptadecanoylphosphatidylglycerol + 0.010648 Dianteisoheptadecanoylphosphatidylglycerol + 0.010648 Stearoylcardiolipin (B. subtilis) + 0.010648 Isoheptadecanoylcardiolipin (B. subtilis) + 0.010648 Anteisoheptadecanoylcardiolipin (B. subtilis) + Protein biosynthesis + DNA replication + RNA transcription => 40 ADP + 39.9969 Phosphate + 0.48459 PPi + 40 H+ + 0.00309647 Dimethylbenzimidazole + 0.00309647 Cobinamide + Biomass + 0.00309647 apo-ACP + 0.0250106 Peptidoglycan polymer (n-1 subunits)